Alternate Carbon Metabolism in an organism or community that the file does not name
Subsystem of SRR9205688.asm1 (Gibbons-Lab/2021_microbiome_course_data), a genome-scale metabolic model of an organism or community that the file does not name. It holds 91 reactions and 75 genes.
The model file names no subsystems; reactions are grouped by the subsystem or pathway that their identifiers have in BiGG, VMH, KEGG or MetaCyc, so a group may be only a fragment of its pathway.

- (S)-Propane-1,2-diol [extracellular space] <=> (S)-Propane-1,2-diol [cytosol]. S-Propane-1,2-diol facilitated transport, no gene assigned.
- H+ + L-Lactaldehyde + NADH <=> (S)-Propane-1,2-diol + NAD+ in the cytosol. Lacaldehyde reductase (S-propane-1,2-diol forming) (EC 1.1.1.77), encoded by k141_46_23.
- (S)-Propane-1,2-diol => H2O + Propanal in the cytosol. Propanediol dehydratase (EC 4.2.1.28), no gene assigned.
- H2O + NADP+ + Propanal => 2 H+ + NADPH + Propionate (n-C3:0) in the cytosol. Aldehyde dehydrogenase (propanal, NADP), encoded by k141_12_113.
- ATP + CoA + Propionate (n-C3:0) => ADP + Phosphate + Propanoyl-CoA in the cytosol. Acetate-CoA ligase (ADP-forming) (EC 6.2.1.13), encoded by k141_37_53.
- Propanoyl-CoA + Succinate => Propionate (n-C3:0) + Succinyl-CoA in the cytosol. Propanoyl-CoA: succinate CoA-transferase (EC 2.8.3.1), encoded by k141_70_154.
- ADP + Propanoyl phosphate <=> ATP + Propionate (n-C3:0) in the cytosol. Propionate kinase (EC 2.7.2.15), encoded by k141_25_61.
- Succinyl-CoA => (S)-Methylmalonyl-CoA in the cytosol. Methylmalonyl-CoA mutase, encoded by k141_12_112.
- H+ + (S)-Methylmalonyl-CoA => CO2 + Propanoyl-CoA in the cytosol. Methylmalonyl-CoA decarboxylase (EC 4.1.1.41, 4.1.1.9), encoded by k141_44_104.
- Phosphate + Propanoyl-CoA => CoA + Propanoyl phosphate in the cytosol. Phosphate acetyltransferase (EC 2.3.1.222, 2.3.1.8), encoded by k141_12_40.
- (R)-Methylmalonyl-CoA <=> (S)-Methylmalonyl-CoA in the cytosol. Methylmalonyl-CoA epimerase (EC 5.1.99.1), encoded by k141_44_105.
- Succinyl-CoA => (R)-Methylmalonyl-CoA in the cytosol. Methylmalonyl-CoA mutase (EC 5.4.99.2), encoded by k141_12_112 or (k141_12_111 and k141_12_112).
- 3-Methylbutanoic acid + Succinyl-CoA <=> Isovaleryl-CoA + Succinate in the cytosol. 3-oxoacid CoA-transferase (Succinyl-CoA: 3-methylbutanoate), encoded by k141_45_4 or k141_70_154.
- 3-Hydroxypropanal + H+ + NADPH <=> 1,3-Propanediol + NADP+ in the cytosol. 1,3-propanediol dehydrogenase, encoded by k141_12_113.
- 1,4-alpha-D-glucan => Maltohexaose in the cytosol. Alpha-amylase, encoded by k141_46_225.
- Maltose + Maltohexaose => D-Glucose + Maltoheptaose in the cytosol. Amylomaltase (maltohexaose) (EC 2.4.1.25), encoded by k141_15_18.
- H2O + Maltoheptaose => D-Glucose + Maltohexaose in the cytosol. Maltodextrin glucosidase (maltoheptaose) (EC 3.2.1.20), encoded by k141_15_28.
- H2O + Maltohexaose => D-Glucose + Maltopentaose in the cytosol. Maltodextrin glucosidase (maltohexaose) (EC 3.2.1.20), encoded by k141_15_28.
- Maltose + Maltopentaose => D-Glucose + Maltohexaose in the cytosol. Amylomaltase (maltopentaose) (EC 2.4.1.25), encoded by k141_15_18.
- H2O + Maltopentaose => D-Glucose + Maltotetraose in the cytosol. Maltodextrin glucosidase (maltopentaose) (EC 3.2.1.20, 3.2.1.74), encoded by k141_15_28.
- Maltose + Maltotetraose => D-Glucose + Maltopentaose in the cytosol. Amylomaltase (maltotetraose) (EC 2.4.1.25), encoded by k141_15_18.
- H2O + Maltotetraose => D-Glucose + Maltotriose in the cytosol. Maltodextrin glucosidase (maltotetraose), encoded by k141_15_28.
- Maltose + Maltotriose => D-Glucose + Maltotetraose in the cytosol. Amylomaltase (maltotriose) (EC 2.4.1.25), encoded by k141_15_18.
- H2O + Maltotriose => D-Glucose + Maltose in the cytosol. Maltodextrin glucosidase (maltotriose) (EC 3.2.1.20), encoded by k141_15_28 or k141_58_1.
- Trehalose <=> Maltose in the cytosol. Maltose trehalose isomerase (EC 5.4.99.16), encoded by k141_15_26.
- N-acetylmuramate 6-phosphate + H2O => N-Acetyl-D-glucosamine 6-phosphate + D-Lactate in the cytosol. N-acetylmuramate 6-phosphate hydrolase (EC 4.2.1.126), encoded by k141_12_107.
- N-Acetyl-D-mannosamine 6-phosphate <=> N-Acetyl-D-glucosamine 6-phosphate in the cytosol. N-acetylmannosamine 6-phosphate epimerase (EC 5.1.3.9), no gene assigned.
- Methanol + NAD+ <=> Formaldehyde + H+ + NADH in the cytosol. Alcohol dehydrogenase (methanol) (EC 1.1.1.244), encoded by k141_46_23 or k141_66_23.
- D-Glyceraldehyde + H+ + NADH <=> Glycerol + NAD+ in the cytosol. Alcohol dehydrogenase (glycerol) (EC 1.1.1.21, 1.1.1.72), encoded by k141_37_139 or k141_46_23.
- ATP + Glycerol => ADP + Glycerol 3-phosphate + H+ in the cytosol. Glycerol kinase (EC 2.7.1.30), encoded by k141_24_76.
- Glycerol 3-phosphate + NADP+ <=> Dihydroxyacetone phosphate + H+ + NADPH in the cytosol. Glycerol-3-phosphate dehydrogenase (NADP) (EC 1.1.1.94), encoded by k141_37_6.
- Dihydroxyacetone phosphate + H2O => Dihydroxyacetone + Phosphate in the cytosol. Alkaline phosphatase (EC 3.1.3.1, 3.1.3.2), encoded by k141_26_29 or k141_44_20 or k141_65_35.
- Dihydroxyacetone + Phosphoenolpyruvate => Dihydroxyacetone phosphate + Pyruvate in the cytosol. Dihydroxyacetone phosphotransferase (EC 2.7.1.121), encoded by k141_59_62 or (k141_59_61 and k141_59_62).
- L-Rhamnulose 1-phosphate <=> Dihydroxyacetone phosphate + L-Lactaldehyde in the cytosol. Rhamnulose-1-phosphate aldolase (EC 4.1.2.19), encoded by k141_46_21 or k141_46_25.
- D-Tagatose 1,6-biphosphate <=> Dihydroxyacetone phosphate + Glyceraldehyde 3-phosphate in the cytosol. Tagatose-bisphosphate aldolase (EC 4.1.2.40), encoded by k141_23_293.
- Butanol + NAD+ <=> Butanal + H+ + NADH in the cytosol. Alcohol dehydrogenase (butanol) (EC 1.1.1.-), encoded by k141_46_23.
- Butanal + H2O + NAD+ => Butyrate (n-C4:0) + 2 H+ + NADH in the cytosol. Aldehyde dehydrogenase (butanal, NAD), no gene assigned.
- N-Acetyl-D-mannosamine + ATP => N-Acetyl-D-mannosamine 6-phosphate + ADP + H+ in the cytosol. N-acetyl-D-mannosamine kinase (EC 2.7.1.60), encoded by k141_23_203.
- L-Arabinose <=> L-Ribulose in the cytosol. L-arabinose isomerase (EC 5.3.1.4, 5.3.1.5), no gene assigned.
- ATP + L-Ribulose => ADP + H+ + L-Ribulose 5-phosphate in the cytosol. L-ribulokinase (L-ribulose) (EC 2.7.1.16), encoded by k141_24_147.
- L-Ribulose 5-phosphate <=> D-Xylulose 5-phosphate in the cytosol. L-ribulose-phosphate 4-epimerase (EC 5.1.3.4), encoded by k141_12_17.
- 6-Phospho-beta-D-glucosyl-(1,4)-D-glucose + H2O => D-Glucose 6-phosphate + D-Glucose in the cytosol. 6-phospho-beta-glucosidase, no gene assigned.
- D-Glucose 1-phosphate <=> D-Glucose 6-phosphate in the cytosol. Phosphoglucomutase (EC 5.4.2.2, 5.4.2.5, 5.4.2.8), encoded by k141_24_187 or k141_24_22 or k141_44_20 or k141_44_61.
- Cyclic diguanosine monophosphate + H2O => 5-Phosphoguanylyl(3->5)guanosine + H+ in the cytosol. 3,5-cyclic-nucleotide phosphodiesterase, encoded by k141_23_194 or k141_23_202 or k141_23_54 or k141_23_67.
- D-tartrate => H2O + Oxaloacetate in the cytosol. D(-)-tartrate dehydratase (EC 4.2.1.81), encoded by k141_23_294.
- D-Fructose 1-phosphate + H2O => D-Fructose + Phosphate in the cytosol. D-fructose 1-phosphate phosphatase, encoded by k141_44_20.
- ATP + D-Fructose => ADP + D-Fructose 6-phosphate + H+ in the cytosol. Hexokinase (D-fructose:ATP) (EC 2.7.1.1, 2.7.1.4), encoded by k141_23_118 or k141_23_203 or k141_23_227 or k141_37_107.
- D-Fructose 6-phosphate + H2O => D-Fructose + Phosphate in the cytosol. D-fructose 6-phosphate phosphatase, encoded by k141_44_20.
- D-Mannitol 1-phosphate + NAD+ <=> D-Fructose 6-phosphate + H+ + NADH in the cytosol. Mannitol-1-phosphate 5-dehydrogenase (EC 1.1.1.17), encoded by k141_24_15.
- D-Mannose 6-phosphate <=> D-Fructose 6-phosphate in the cytosol. Mannose-6-phosphate isomerase (EC 5.3.1.8), encoded by k141_15_14 or k141_66_53.
- NAD+ + D-Sorbitol 6-phosphate <=> D-Fructose 6-phosphate + H+ + NADH in the cytosol. Sorbitol-6-phosphate dehydrogenase (EC 1.1.1.140), no gene assigned.
- H2O + Sucrose 6-phosphate => D-Fructose + D-Glucose 6-phosphate in the cytosol. Beta-fructofuranosidase (EC 3.2.1.26), no gene assigned.
- ATP + D-Fructose 1-phosphate => ADP + D-Fructose 1,6-bisphosphate + H+ in the cytosol. Fructose-1-phosphate kinase (EC 2.7.1.56), encoded by k141_23_227.
- D-Glucosamine 6-phosphate + H2O => D-Fructose 6-phosphate + Ammonium in the cytosol. Glucosamine-6-phosphate deaminase (EC 3.5.99.6), encoded by k141_66_56 or k141_66_57.
- Beta D-Galactose => D-Galactose in the periplasm. Aldose-1-epimerase (EC 5.1.3.3), encoded by k141_45_22.
- H2O + Melibiose => D-Galactose + D-Glucose in the cytosol. A-galactosidase (melibiose) (EC 3.2.1.22), encoded by k141_46_44.
- ATP + D-Galactose <=> ADP + Alpha-D-Galactose 1-phosphate + H+ in the cytosol. Galactokinase (EC 2.7.1.6), encoded by k141_12_6.
- Galactitol 1-phosphate + NAD+ <=> H+ + NADH + D-Tagatose 6-phosphate in the cytosol. Galactitol-1-phosphate dehydrogenase (EC 1.1.1.251), no gene assigned.
- ATP + D-Tagatose 6-phosphate => ADP + H+ + D-Tagatose 1,6-biphosphate in the cytosol. Phosphofructokinase (EC 2.7.1.11, 2.7.1.144, 2.7.1.56), encoded by k141_37_108 or k141_44_144.
- Glycolate + Menaquinone 8 => Glyoxylate + Menaquinol 8 in the cytosol. Glycolate oxidase, no gene assigned.
- Hydroxypyruvate <=> 2-Hydroxy-3-oxopropanoate in the cytosol. Hydroxypyruvate isomerase (EC 5.3.1.22), no gene assigned.
- 2-Hydroxy-3-oxopropanoate + H+ + NADH <=> (R)-Glycerate + NAD+ in the cytosol. Tartronate semialdehyde reductase (EC 1.1.1.60), no gene assigned.
- H+ + Hydroxypyruvate + NADH => (R)-Glycerate + NAD+ in the cytosol. Hydroxypyruvate reductase (NADH) (EC 1.1.1.26, 1.1.1.29, 1.1.1.81), encoded by k141_23_402 or k141_24_116 or k141_37_44 or k141_44_55.
- H+ + Hydroxypyruvate + NADPH => (R)-Glycerate + NADP+ in the cytosol. Hydroxypyruvate reductase (NADPH) (EC 1.1.1.79, 1.1.1.81), encoded by k141_24_116.
- Myo-Inositol + O2 <=> D-Glucuronate + H2O + H+ in the cytosol. Myo-Inositol:oxygen oxidoreductase (EC 1.13.99.1), no gene assigned.
- H2O + Lactose => D-Galactose + D-Glucose in the cytosol. B-galactosidase (EC 3.2.1.108, 3.2.1.23), encoded by k141_50_7 or k141_67_69.
- H2O + Lactose => D-Galactose + D-Glucose in the periplasm. B-galactosidase (EC 3.2.1.108, 3.2.1.23), encoded by k141_23_255 or k141_67_70.
- L-Lyxose => L-Xylulose in the cytosol. Lyxose isomerase (EC 5.3.1.-), encoded by k141_46_22.
- ATP + L-Xylulose => ADP + H+ + L-Xylulose 5-phosphate in the cytosol. L-xylulokinase (EC 2.7.1.53), encoded by k141_24_147.
- L-Xylulose 5-phosphate => L-Ribulose 5-phosphate in the cytosol. L-xylulose 5-phosphate 3-epimerase (EC 5.-.-.-, 5.1.3.22), no gene assigned.
- 2-Oxobutanoate + CoA => Formate + Propanoyl-CoA in the cytosol. 2-Oxobutanoate formate lyase (EC 2.3.1.54), encoded by k141_23_236 or k141_45_17 or k141_45_18 or (k141_23_235 and k141_23_236) or (k141_23_235 and k141_45_18) or (k141_45_17 and k141_45_18).
- D-Mannose 1-phosphate <=> D-Mannose 6-phosphate in the cytosol. Phosphomannomutase (EC 5.4.2.8), encoded by k141_24_187 or k141_24_22.
- H+ + D-Lactaldehyde + NADPH => (R)-Propane-1,2-diol + NADP+ in the cytosol. Propane-1,2-diol:NADP+ 1-oxidoreductase (EC 1.1.1), encoded by k141_24_113 or k141_58_43.
- Alpha-D-Ribose 1-phosphate <=> Alpha-D-Ribose 5-phosphate in the cytosol. Phosphopentomutase (EC 5.4.2.2, 5.4.2.7), encoded by k141_24_187 or k141_24_22.
- 2-Deoxy-D-ribose 1-phosphate <=> 2-Deoxy-D-ribose 5-phosphate in the cytosol. Phosphopentomutase 2 (deoxyribose) (EC 5.4.2.7), no gene assigned.
- 2-Deoxy-D-ribose 5-phosphate => Acetaldehyde + Glyceraldehyde 3-phosphate in the cytosol. Deoxyribose-phosphate aldolase (EC 4.1.2.4), encoded by k141_23_137.
- Acetaldehyde + H2O + NADP+ => Acetate + 2 H+ + NADPH in the cytosol. Aldehyde dehydrogenase (acetaldehyde, NADP) (EC 1.2.1.-, 1.2.1.4, 1.2.1.5), encoded by k141_12_113.
- L-Rhamnose <=> L-Rhamnulose in the cytosol. L-rhamnose isomerase (EC 5.3.1.14), encoded by k141_46_22.
- ATP + L-Rhamnulose => ADP + H+ + L-Rhamnulose 1-phosphate in the cytosol. Rhamnulokinase (EC 2.7.1.5), encoded by k141_46_21.
- H2O + D-Ribulose 5-phosphate => Phosphate + D-Ribulose in the cytosol. Ribulose-5-Phosphate Phosphatase, encoded by k141_44_20.
- H2O + Sucrose => D-Fructose + D-Glucose in the cytosol. Sucrose hydrolyzing enzyme (EC 2.4.1.10, 2.4.1.4, 2.4.1.9, 3.2.1.10, 3.2.1.20, 3.2.1.26, 3.2.1.48), encoded by k141_15_27 or k141_15_28.
- H2O + Alpha,alpha'-Trehalose 6-phosphate => D-Glucose 6-phosphate + D-Glucose in the cytosol. Trehalose-6-phosphate hydrolase (EC 3.2.1.122, 3.2.1.93), encoded by k141_15_26 or k141_15_28.
- H2O + Alpha,alpha'-Trehalose 6-phosphate => Phosphate + Trehalose in the cytosol. Trehalose-phosphatase (EC 3.1.3.12), encoded by k141_25_61.
- UDPglucose <=> UDPgalactose in the cytosol. UDPglucose 4-epimerase (EC 5.1.3.2), encoded by k141_23_51 or k141_46_140 or k141_58_70.
- H2O + UDPglucose => D-Glucose 1-phosphate + 2 H+ + UMP in the periplasm. UDPglucose pyrophosphohydrolase (EC 3.6.1.45, 3.6.1.8, 3.6.1.9), no gene assigned.
- FAD + Pentanoyl-CoA <=> FADH2 + Pent-2-enoyl-CoA in the cytosol. Acyl-CoA dehydrogenase (pentanoyl-CoA), encoded by k141_44_154.
- ATP + D-Xylulose => ADP + H+ + D-Xylulose 5-phosphate in the cytosol. Xylulokinase (EC 2.7.1.17), encoded by k141_24_147.
- ATP + D-Gluconate => 6-Phospho-D-gluconate + ADP + H+ in the cytosol. Gluconokinase (EC 2.7.1.12), encoded by k141_24_147.
- 6-Phospho-D-gluconate + H2O => D-Gluconate + Phosphate in the cytosol. Phosphogluconate phosphatase, encoded by k141_44_20.
- ATP + CoA + Phenylacetic acid => AMP + Phenylacetyl-CoA + Diphosphate in the cytosol. Phenylacetate-CoA ligase (EC 6.2.1.30), encoded by k141_50_17.
- H2O + Phenylacetyl-CoA => CoA + H+ + Phenylacetic acid in the cytosol. Phenylacetyl-CoA thioesterase, no gene assigned.